Gut microbiome atlas model msp_0886: Glycine, serine and threonine metabolism
Organism: [Firmicutes] bacterium CAG:449 (metagenomic species pangenome msp_0886)
7 reactions.
The model file names no subsystems; reactions are grouped by the subsystem or pathway that their identifiers have in BiGG, VMH, KEGG or MetaCyc, so a group may be only a fragment of its pathway.

- ATP + L-Aspartate + H+ ⇌ ADP + 4-Phospho-L-aspartate in the cytosol. ATP:L-aspartate 4-phosphotransferase (EC 2.7.2.4), no gene assigned.
- NADP + Phosphate + L-Aspartate4-semialdehyde ⇌ NADPH + 4-Phospho-L-aspartate in the cytosol. L-Aspartate-4-semialdehyde:NADP+ oxidoreductase (phosphorylating) (EC 1.2.1.11), no gene assigned.
- H2O + Glycine + 5-10-Methylenetetrahydrofolate ⇌ L-Serine + Tetrahydrofolate in the cytosol. 5,10-Methylenetetrahydrofolate:glycine hydroxymethyltransferase (EC 2.1.2.1), no gene assigned.
- L-Serine → NH3 + Pyruvate in the cytosol. L-serine ammonia-lyase (EC 4.2.1.13, 4.3.1.15, 4.3.1.17, 4.3.1.19), no gene assigned.
- NADH + H+ + L-2-Amino-acetoacetate → NAD + L-Threonine in the cytosol. L-Threonine:NAD+ oxidoreductase (EC 1.1.1.103), no gene assigned.
- L-Glutamate + L-Aspartate4-semialdehyde ⇌ 2-Oxoglutarate + L-2,4-Diaminobutyrate in the cytosol. L-2,4-diaminobutyrate:2-oxoglutarate 4-aminotransferase (EC 2.6.1.76), no gene assigned.
- H+ + L-2,4-Diaminobutyrate → CO2 + 1,3-Propanediamine in the cytosol. L-2,4-diaminobutanoate carboxy-lyase (EC 4.1.1.86), no gene assigned.